Path2Models BMID000000140915: Selenocompound metabolism
Organism: Bacillus coagulans (strain 2-6)
13 reactions and 18 genes.
The model assigns no subsystems; reactions are grouped by the KEGG pathway of their KEGG reaction, so a group may be only a fragment of its pathway. Arrows are two-way because the pipeline did not curate directions.

reaction | equation | compartment | EC | gene rule | PMID
MNXR15372_i: Hydrogen selenide:NADP+ oxidoreductase | 2 H(+) + 3 H2O + 3 NADP(+) + hydrogen selenide ⇌ 5 H(+) + selenous acid + 3 NADPH | intracellular | 1.8.1.2, 1.8.1.9 | BCO26_0234 or BCO26_0729 or BCO26_1320 or BCO26_1575 or BCO26_2172 | -
MNXR61124_i: R09367 | H(+) + selenous acid + 4 glutathione ⇌ glutathione disulfide(2-) + 3 H2O + selenodiglutathione(2-) | intracellular | - | - | -
MNXR4805_i: ATP:selenide, water phosphotransferase | H2O + ATP + hydrogen selenide ⇌ H(+) + selenophosphate + AMP + phosphate | intracellular | 2.7.9.3 | BCO26_1454 or MetaCyc_GHC1_1476_MONOMER | -
MNXR55909_i: selenophosphate:L-seryl-tRNASec selenium transferase | H(+) + phosphate + L-selenocysteinyl-tRNA(Sec) ⇌ selenophosphate + L-seryl-tRNA(Sec) | intracellular | 2.9.1.1 | - | -
MNXR57189_i: L-selenocysteine selenide-lyase (L-alanine-forming) | H(+) + L-alanine zwitterion + an oxidized electron acceptor + hydrogen selenide ⇌ AH2 + L-selenocysteine zwitterion | intracellular | 4.4.1.16 | BCO26_2190 | -
MNXR15849_i: O-phosphorylhomoserine:selenocysteine Se-(3-amino-3-carboxypropyl)transferase | H(+) + O-phosphonato-L-homoserine(2-) + L-selenocysteine zwitterion ⇌ H(+) + L-selenocystathionine + phosphate | intracellular | 2.5.1.-, 2.5.1.48 | BCO26_0496 | -
MNXR11613_i: O4-succinyl-L-homoserine:L-selenocysteine Se-(3-amino-3-carboxypropyl)transferase | H(+) + L-selenocystathionine + succinate(2-) ⇌ L-selenocysteine zwitterion + O-succinyl-L-homoserinate(1-) | intracellular | 2.5.1.48 | BCO26_0496 | -
MNXR15847_i: Selenocystathionine L-homocysteine-lyase (deaminating) | 2 H(+) + NH4(+) + pyruvate + selenohomocysteine ⇌ 2 H(+) + L-selenocystathionine + H2O | intracellular | 4.4.1.8 | BCO26_0263 or BCO26_0497 or BCO26_2430 | -
MNXR55908_i: ATP:selenate adenylyltransferase | 2 H(+) + selenic acid + ATP ⇌ 2 H(+) + diphosphate(3-) + adenosine 5'-phosphoselenate | intracellular | 2.7.7.4 | BCO26_0152 or MetaCyc_GHC1_159_MONOMER | -
MNXR59708_i: Selenomethionine:tRNAMet ligase (AMP-forming) | diphosphate(3-) + AMP + Sem-tRNA(Met) ⇌ L-selenomethionine + ATP + tRNA(Met) | intracellular | 6.1.1.10 | BCO26_0023 | -
MNXR61122_i: 5-methyltetrahydropteroyltri-L-glutamate:L-selenohomocysteine Se-methyltransferase | 5 H(+) + L-selenomethionine + tetrahydropteroyltri-L-glutamate(4-) ⇌ 5 H(+) + selenohomocysteine + 5-methyltetrahydropteroyltri-L-glutamate(4-) | intracellular | 2.1.1.13, 2.1.1.14 | BCO26_0331 or BCO26_2593 or MetaCyc_GHC1_2659_MONOMER | -
MNXR61123_i: Se-methyl-L-selenocysteine methaneselenol-lyase (deaminating; pyruvate-forming) | H2O + Se-methyl-L-selenocysteine zwitterion ⇌ NH4(+) + pyruvate + methylselenol | intracellular | 4.4.1.16 | BCO26_2190 | -
MNXR61128_i: methaneselenol:NADP+ oxidoreductase | 2 H2O + 2 NADP(+) + methylselenol ⇌ 2 H(+) + Methylselenic acid + 2 NADPH | intracellular | 1.8.1.9 | BCO26_0234 or BCO26_0729 or BCO26_1320 or BCO26_1575 or BCO26_2172 | -